KBase model GCF_000019165.1: Pyruvate metabolism
Organism: Heliomicrobium modesticaldum Ice1
6 reactions and 4 genes.
The model file names no subsystems; reactions are grouped by the subsystem or pathway that their identifiers have in BiGG, VMH, KEGG or MetaCyc, so a group may be only a fragment of its pathway.

- 2 Cytochrome c3+ + L-Lactate <=> Pyruvate + 2 H+ + 2 Cytochrome c2+ in the cytosol. (S)-Lactate:ferricytochrome-c 2-oxidoreductase (EC 1.1.2.3), encoded by HM1_RS12530.
- ATP + Phosphate + Pyruvate <=> PPi + AMP + Phosphoenolpyruvate + 2 H+ in the cytosol. ATP:pyruvate,phosphate phosphotransferase (EC 2.7.9.1), encoded by HM1_RS11285.
- H2O + CO2 + Phosphoenolpyruvate => Phosphate + Oxaloacetate + H+ in the cytosol. phosphate:oxaloacetate carboxy-lyase (adding phosphate;phosphoenolpyruvate-forming) (EC 4.1.1.31), no gene assigned.
- Oxaloacetate + H+ => CO2 + Pyruvate in the cytosol. oxaloacetate carboxy-lyase (pyruvate-forming) (EC 1.1.1.38, 1.1.1.40, 4.1.1.112), encoded by HM1_RS01850.
- H2O + (R)-S-Lactoylglutathione => GSH + H+ + D-Lactate in the cytosol. (R)-S-Lactoylglutathione hydrolase (EC 3.1.2.6), encoded by HM1_RS08305.
- H2O + Acetyl-CoA + Glyoxalate => CoA + H+ + L-Malate in the cytosol. acetyl-CoA:glyoxylate C-acetyltransferase (thioester-hydrolysing, carboxymethyl-forming) (EC 2.3.3.9, 4.1.3.2), no gene assigned.